Pathway: Sulfur cycle - Haloferax volcanii DS2
KEGG pathway hvo01320
Organism: Haloferax volcanii DS2 (Prokaryotes > Archaea > Methanobacteriota > Haloferax)
Projected from a reference pathway through KEGG orthologs, so not all of it need apply to this organism.
Class: Pathway map

[Reactions]
* 3'-Phosphoadenylyl sulfate => Sulfite. Thioredoxin + 3'-Phosphoadenylyl sulfate <=> Thioredoxin disulfide + Sulfite + Adenosine 3',5'-bisphosphate (R02021, EC 1.8.4.8). Catalysed by phosphoadenosine phosphosulfate reductase: HVO_1079.
* Hydrogen sulfide => L-Cysteine. O-Acetyl-L-serine + Hydrogen sulfide <=> L-Cysteine + Acetate (R00897, EC 2.5.1.47). Catalysed by cysteine synthase: cysK1 (HVO_1439), cysK2 (HVO_1654).

[Modules complete in this genome]
* Cysteine biosynthesis, serine => cysteine (M00021)
